Vibrionaceae_NWS_MAG_00017_testmultiplegenomes (TheMEMOLab/SalmonMicrobialGenomeAtlas_SMGA): Urea cycle
Organism: an organism or community that the file does not name
7 reactions and 9 genes.

reaction | equation | compartment | EC | gene rule | PMID
ACGS: N-acetylglutamate synthase | Acetyl-CoA + L-glutamate → N-acetyl-L-glutamate(2-) + CoA + H+ | cytosol | 2.3.1.1 | Vibrionaceae_NWS_MAG_00017__testmultiplegenomes.RAST.CDS.1172 or Vibrionaceae_NWS_MAG_00017__testmultiplegenomes.RAST.CDS.1216 | -
ACODAr: Acetylornithine deacetylase, reversible | N(2)-acetyl-L-ornithine + H2O ⇌ Acetate + Ornithine | cytosol | - | Vibrionaceae_NWS_MAG_00017__testmultiplegenomes.RAST.CDS.1179 or Vibrionaceae_NWS_MAG_00017__testmultiplegenomes.RAST.CDS.1212 | -
OCBT: ornithine carbamoyltransferase | Carbamoyl phosphate + Ornithine ⇌ L-citrulline + H+ + phosphate | cytosol | 2.1.3.3 | Vibrionaceae_NWS_MAG_00017__testmultiplegenomes.RAST.CDS.1957 or Vibrionaceae_NWS_MAG_00017__testmultiplegenomes.RAST.CDS.1695 | -
ORNDC: Ornithine Decarboxylase | H+ + Ornithine → CO2 + Putrescine | cytosol | 4.1.1.17 | Vibrionaceae_NWS_MAG_00017__testmultiplegenomes.RAST.CDS.122 | -
SPMS: Spermidine Synthase | S-Adenosylmethioninamine + Putrescine → 5-Methylthioadenosine + H+ + Spermidine | cytosol | 2.5.1.16 | Vibrionaceae_NWS_MAG_00017__testmultiplegenomes.RAST.CDS.2331 | -
AGPR: N-acetyl-g-glutamyl-phosphate reductase | 2-acetamido-5-oxopentanoate + NADP+ + phosphate ⇌ N-acetyl-L-gamma-glutamyl phosphate(3-) + H+ + NADPH | cytosol | 1.2.1.38 | Vibrionaceae_NWS_MAG_00017__testmultiplegenomes.RAST.CDS.1213 | -
G5SADs: L-Glutamate 5-Semialdehyde Dehydratase (Spontaneous) | L-Glutamate 5-semialdehyde → 1-Pyrroline-5-carboxylate + H2O + H+ | cytosol | - | - | -

Genes: Vibrionaceae_NWS_MAG_00017__testmultiplegenomes.RAST.CDS.1172, Vibrionaceae_NWS_MAG_00017__testmultiplegenomes.RAST.CDS.1216, Vibrionaceae_NWS_MAG_00017__testmultiplegenomes.RAST.CDS.1179, Vibrionaceae_NWS_MAG_00017__testmultiplegenomes.RAST.CDS.1212, Vibrionaceae_NWS_MAG_00017__testmultiplegenomes.RAST.CDS.1213, Vibrionaceae_NWS_MAG_00017__testmultiplegenomes.RAST.CDS.1957, Vibrionaceae_NWS_MAG_00017__testmultiplegenomes.RAST.CDS.1695, Vibrionaceae_NWS_MAG_00017__testmultiplegenomes.RAST.CDS.122, Vibrionaceae_NWS_MAG_00017__testmultiplegenomes.RAST.CDS.2331